One subsystem of 679197.3 (emmamglass/ProbioticsAndWomensHealth), a genome-scale metabolic model of Segniliparus rugosus ATCC BAA-974: 19 reactions and 14 genes.
The model file names no subsystems; reactions are grouped by the subsystem or pathway that their identifiers have in BiGG, VMH, KEGG or MetaCyc, so a group may be only a fragment of its pathway.
Identifiers like cbw:RR42_s3042 are KEGG genes, often of other species, which seem to stand in for this genome's matching genes.

1. 3-Hydroxyacyl-Coa Dehydrogenase (C16:0), EC 1.1.1.211, 1.1.1.35
   3-Oxopalmitoyl-CoA + NADH + H+ ⇌ (S)-3-Hydroxyhexadecanoyl-CoA + NAD  (cytosol)
   Genes: cbw:RR42_s3042 or srt:Srot_2536

2. Enoyl-Coa Hydratase (C16:0), EC 4.2.1.17, 4.2.1.74
   (S)-3-Hydroxyhexadecanoyl-CoA ⇌ H2O + (2E)-Hexadecenoyl-CoA  (cytosol)
   Genes: srt:Srot_2824 or srt:Srot_0314 or srt:Srot_2079 or srt:Srot_2410 or dex:HWD60_13890 or srt:Srot_2536 or noz:DMB37_11080 or goq:ACH46_04595

3. 3-Hydroxyacyl-Coa Dehydrogenase (C10:0), EC 1.1.1.211, 1.1.1.35
   3-Oxodecanoyl-CoA + NADH + H+ ⇌ (S)-Hydroxydecanoyl-CoA + NAD  (cytosol)
   Genes: cbw:RR42_s3042

4. Enoyl-Coa Hydratase (C10:0), EC 4.2.1.17, 4.2.1.74
   (S)-Hydroxydecanoyl-CoA ⇌ H2O + (2E)-Decenoyl-CoA  (cytosol)
   Genes: srt:Srot_2824 or srt:Srot_0314 or srt:Srot_2079 or srt:Srot_2410 or dex:HWD60_13890 or srt:Srot_2536 or noz:DMB37_11080 or goq:ACH46_04595

5. 3-Hydroxyacyl-Coa Dehydrogenase (C12:0), EC 1.1.1.211, 1.1.1.35
   3-Oxododecanoyl-CoA + NADH + H+ ⇌ (S)-3-Hydroxydodecanoyl-CoA + NAD  (cytosol)
   Genes: cbw:RR42_s3042 or srt:Srot_2536

6. Enoyl-Coa Hydratase (C12:0), EC 4.2.1.17, 4.2.1.74
   (S)-3-Hydroxydodecanoyl-CoA ⇌ H2O + (2E)-Dodecenoyl-CoA  (cytosol)
   Genes: srt:Srot_2824 or srt:Srot_0314 or srt:Srot_2079 or srt:Srot_2410 or dex:HWD60_13890 or srt:Srot_2536 or noz:DMB37_11080 or goq:ACH46_04595

7. 3-Hydroxyacyl-Coa Dehydrogenase (C14:0), EC 1.1.1.211, 1.1.1.35
   3-Oxotetradecanoyl-CoA + NADH + H+ ⇌ (S)-3-Hydroxytetradecanoyl-CoA + NAD  (cytosol)
   Genes: cbw:RR42_s3042 or srt:Srot_2536

8. Enoyl-Coa Hydratase (C14:0), EC 4.2.1.17, 4.2.1.74
   (S)-3-Hydroxytetradecanoyl-CoA ⇌ H2O + (2E)-Tetradecenoyl-CoA  (cytosol)
   Genes: srt:Srot_2824 or srt:Srot_0314 or srt:Srot_2079 or srt:Srot_2410 or dex:HWD60_13890 or srt:Srot_2536 or noz:DMB37_11080 or goq:ACH46_04595

9. (3S)-3-Hydroxyacyl-CoA hydro-lyase, EC 4.2.1.-, 4.2.1.134, 4.2.1.17
   (S)-3-Hydroxyacyl-CoA ⇌ H2O + trans-2-Enoyl-CoA  (cytosol)
   Genes: dex:HWD60_13890

10. 3-ketoacyl-CoA thiolase, EC 2.3.1.16
   CoA + 3-Oxododecanoyl-CoA ⇌ Acetyl-CoA + Decanoyl-CoA  (cytosol)
   Genes: srt:Srot_0479

11. Acetyl-Coa C-Acyltransferase, Putative / 3-Ketoacyl-Coa Thiolase, Putative, EC 2.3.1.16, 2.3.1.9
   Acetyl-CoA + Butyryl-CoA ⇌ CoA + 3-Oxohexanoyl-CoA  (cytosol)
   Genes: srt:Srot_0579 or ntp:CRH09_19100 or srt:Srot_2537 or srt:Srot_2160 or srt:Srot_0479

12. 3-Hydroxyacyl-Coa Dehydrogenase (C6:0), EC 1.1.1.211, 1.1.1.35
   3-Oxohexanoyl-CoA + NADH + H+ ⇌ (S)-Hydroxyhexanoyl-CoA + NAD  (cytosol)
   Genes: cbw:RR42_s3042 or srt:Srot_2536

13. Enoyl-Coa Hydratase (C6:0), EC 4.2.1.-, 4.2.1.17, 4.2.1.74
   (S)-Hydroxyhexanoyl-CoA ⇌ H2O + (2E)-Hexenoyl-CoA  (cytosol)
   Genes: srt:Srot_2824 or srt:Srot_0314 or srt:Srot_2079 or srt:Srot_2410 or dex:HWD60_13890 or srt:Srot_2536 or noz:DMB37_11080 or goq:ACH46_04595

14. 3-ketoacyl-CoA thiolase, EC 2.3.1.155, 2.3.1.16
   CoA + 3-Oxopalmitoyl-CoA ⇌ Acetyl-CoA + Myristoyl-CoA  (cytosol)
   Genes: srt:Srot_0479

15. Acetyl-Coa C-Acyltransferase, Putative / 3-Ketoacyl-Coa Thiolase, Putative, EC 2.3.1.16
   Acetyl-CoA + Hexanoyl-CoA ⇌ CoA + 3-Oxooctanoyl-CoA  (cytosol)
   Genes: srt:Srot_0479

16. 3-Hydroxyacyl-Coa Dehydrogenase (C8:0), EC 1.1.1.211, 1.1.1.35
   3-Oxooctanoyl-CoA + NADH + H+ ⇌ (S)-Hydroxyoctanoyl-CoA + NAD  (cytosol)
   Genes: cbw:RR42_s3042 or srt:Srot_2536

17. Enoyl-Coa Hydratase (C8:0), EC 4.2.1.17, 4.2.1.74
   (S)-Hydroxyoctanoyl-CoA ⇌ H2O + (2E)-Octenoyl-CoA  (cytosol)
   Genes: srt:Srot_2824 or srt:Srot_0314 or srt:Srot_2079 or srt:Srot_2410 or dex:HWD60_13890 or srt:Srot_2536 or noz:DMB37_11080 or goq:ACH46_04595

18. 3-ketoacyl-CoA thiolase, EC 2.3.1.16
   CoA + 3-Oxotetradecanoyl-CoA ⇌ Acetyl-CoA + Lauroyl-CoA  (cytosol)
   Genes: srt:Srot_0479

19. 3-ketoacyl-CoA thiolase, EC 2.3.1.16
   CoA + 3-Oxodecanoyl-CoA ⇌ Acetyl-CoA + Octanoyl-CoA  (cytosol)
   Genes: srt:Srot_0479

Genes: cbw:RR42_s3042, srt:Srot_2536, srt:Srot_0579, ntp:CRH09_19100, srt:Srot_2537, srt:Srot_2160, srt:Srot_0479, srt:Srot_2824, srt:Srot_0314, srt:Srot_2079, srt:Srot_2410, dex:HWD60_13890, noz:DMB37_11080, goq:ACH46_04595

Subsystem: Fatty acid elongation